AGORA2 Leuconostoc citreum LBAE C11: Exchange/demand reaction
Organism: Leuconostoc citreum LBAE C11
130 reactions and 110 genes.
Reactions are grouped by the subsystem they have in other AGORA2 strains.

reaction | equation | compartment | EC | gene rule | PMID
Demand for ATP, Cytosolic | ATP + H2O => ADP + H+ + phosphate | cytoplasm | - | - | -
DNA replication | => DNA replication | cytoplasm | - | unknown gene and LEUCOC11_RS05040 and LEUCOC11_RS01910 and LEUCOC11_RS06645 and (LEUCOC11_RS08415 or LEUCOC11_RS02520) and LEUCOC11_RS01160 and LEUCOC11_RS03315 and LEUCOC11_RS06940 and LEUCOC11_RS00315 and LEUCOC11_RS00310 and unknown genes and LEUCOC11_RS05015 and LEUCOC11_RS01885 and LEUCOC11_RS00055 and LEUCOC11_RS05035 and LEUCOC11_RS03385 and LEUCOC11_RS00275 and LEUCOC11_RS05020 and LEUCOC11_RS03310 and LEUCOC11_RS06650 and unknown gene and LEUCOC11_RS03660 | -
Protein biosynthesis | => Protein biosynthesis | cytoplasm | - | LEUCOC11_RS08185 and LEUCOC11_RS02320 and LEUCOC11_RS02355 and LEUCOC11_RS00880 and LEUCOC11_RS02280 and LEUCOC11_RS02235 and LEUCOC11_RS02570 and unknown gene and LEUCOC11_RS02305 and LEUCOC11_RS00365 and LEUCOC11_RS03645 and LEUCOC11_RS02245 and LEUCOC11_RS00340 and LEUCOC11_RS02300 and LEUCOC11_RS02265 and LEUCOC11_RS03895 and LEUCOC11_RS03640 and LEUCOC11_RS00855 and LEUCOC11_RS06215 and LEUCOC11_RS00800 and LEUCOC11_RS01750 and LEUCOC11_RS01405 and LEUCOC11_RS02295 and LEUCOC11_RS08190 and LEUCOC11_RS08210 and LEUCOC11_RS02290 and LEUCOC11_RS03030 and LEUCOC11_RS05355 and LEUCOC11_RS02150 and LEUCOC11_RS03035 and LEUCOC11_RS03650 and LEUCOC11_RS02385 and LEUCOC11_RS00370 and LEUCOC11_RS06695 and LEUCOC11_RS01930 and LEUCOC11_RS05370 and LEUCOC11_RS09940 and LEUCOC11_RS01935 and LEUCOC11_RS03655 and LEUCOC11_RS02270 and LEUCOC11_RS02515 and LEUCOC11_RS07515 and LEUCOC11_RS02255 and LEUCOC11_RS01115 and LEUCOC11_RS04245 and LEUCOC11_RS05905 and LEUCOC11_RS02310 and LEUCOC11_RS02360 and LEUCOC11_RS01940 and LEUCOC11_RS02275 and LEUCOC11_RS02910 and LEUCOC11_RS02240 and LEUCOC11_RS04015 and LEUCOC11_RS02505 and LEUCOC11_RS05365 and LEUCOC11_RS01020 and LEUCOC11_RS02285 and LEUCOC11_RS02190 and LEUCOC11_RS02200 and LEUCOC11_RS02205 and LEUCOC11_RS07595 and LEUCOC11_RS02250 and LEUCOC11_RS02525 and LEUCOC11_RS01155 and LEUCOC11_RS02315 and LEUCOC11_RS00860 and LEUCOC11_RS06195 and LEUCOC11_RS02260 and LEUCOC11_RS04910 and LEUCOC11_RS02155 and LEUCOC11_RS03635 and LEUCOC11_RS02225 and (LEUCOC11_RS03300 or LEUCOC11_RS09935) and LEUCOC11_RS05055 and LEUCOC11_RS02230 and LEUCOC11_RS00455 and LEUCOC11_RS03295 | -
RNA transcription | => RNA transcription | cytoplasm | - | LEUCOC11_RS05060 and LEUCOC11_RS02060 and LEUCOC11_RS06935 and (LEUCOC11_RS08570 or LEUCOC11_RS09025 or LEUCOC11_RS02065) and unknown gene and LEUCOC11_RS02445 and LEUCOC11_RS02195 and LEUCOC11_RS00250 and LEUCOC11_RS03285 and unknown gene and LEUCOC11_RS02440 and LEUCOC11_RS03850 and LEUCOC11_RS03390 | -
Boundary reactions, cytoplasm, leaves the system: 2-(Hydroxymethyl)phenol; 5-deoxyribose; Hydroquinone; L-homocysteine; KDO(2)-lipid IV(A) with laurate; teichuronic acid (GlcA + GalNac, 45 repeating unit).
Boundary reactions, cytoplasm, both ways: 4,5-dihydroxy-2,3-pentanedione; Produced biomass; Peptidoglycan polymer (n-1 subunits).
Boundary reactions, extracellular, both ways: meso-2,6-Diaminoheptanedioate; Acetate; Acetaldehyde; N-acetyl-D-glucosamine; 2-Oxoglutarate; D-alanine; L-alanyl-L-aspartate; L-alanyl-L-glutamine; L-alanyl-L-glutamate; L-alanylglycine; L-alanyl-L-histidine; L-alanyl-L-leucine; L-alanyl-L-threonine; Allantoin; L-arabinose; Arbutin; L-arginine; Arsenobetaine; L-asparagine; Biotin; benzoate; Benzamide; calcium(2+); Cadmium; cellobiose; L-cysteinylglycine; Chloride; Carbon dioxide; Co2+; cytosine; crotonobetaine; Cu2+; Dextrin; Gemcitabine; 2,2-Difluorodeoxyuridine; Diacetyl; Ethanol; Fe2+; Fe3+; Folate; D-Fructose; D-Galactose; galactitol; D-Glucosamine; gamma-butyrobetaine; D-glucose; D-gluconate; L-glutamine; Glycine; Glycyl-L-asparagine; Glycyl-L-aspartate; glycine betaine; Glycerol; Glycerol 3-phosphate; Gly-Cys; Glycyl-L-glutamine; Glycyl-L-glutamate; Glycylleucine; Glycyl-L-methionine; Glycylphenylalanine; Glycylproline; Glycyl-L-tyrosine; proton; Water; Hg2+; L-histidine; Hypoxanthine; L-isoleucine; myo-inositol; potassium; D-lactate; Lactulose; L-leucine; L-lysine; L-malate; Maltose; D-Mannose; D-Methionine; L-methionine; L-methionyl-L-alanine; L-methionine-R-sulfoxide; L-Methionine Sulfoxide; magnesium; Mn2+; D-Mannitol; Sodium; Ammonium; nickel; NMN; O2; Ornithine; Lead; L-phenylalanine; Protoheme; hydrogenphosphate; (R)-Pantothenate; L-proline; Putrescine; Ubiquinone-8; Riboflavin; Salicin; D-glucitol; D-serine; L-serine; Siroheme; sulfate; Spermidine; Succinate; Sucrose; Thiamin; Trehalose; L-tryptophan; L-tyrosine; uracil; L-valine; aldehydo-D-xylose; Zinc.

Genes: LEUCOC11_RS05040, LEUCOC11_RS01910, LEUCOC11_RS06645, LEUCOC11_RS08415, LEUCOC11_RS02520, LEUCOC11_RS01160, LEUCOC11_RS03315, LEUCOC11_RS06940, LEUCOC11_RS00315, LEUCOC11_RS00310, LEUCOC11_RS05015, LEUCOC11_RS01885, LEUCOC11_RS00055, LEUCOC11_RS05035, LEUCOC11_RS03385, LEUCOC11_RS00275, LEUCOC11_RS05020, LEUCOC11_RS03310, LEUCOC11_RS06650, LEUCOC11_RS03660, LEUCOC11_RS08185, LEUCOC11_RS02320, LEUCOC11_RS02355, LEUCOC11_RS00880, LEUCOC11_RS02280, LEUCOC11_RS02235, LEUCOC11_RS02570, LEUCOC11_RS02305, LEUCOC11_RS00365, LEUCOC11_RS03645, LEUCOC11_RS02245, LEUCOC11_RS00340, LEUCOC11_RS02300, LEUCOC11_RS02265, LEUCOC11_RS03895, LEUCOC11_RS03640, LEUCOC11_RS00855, LEUCOC11_RS06215, LEUCOC11_RS00800, LEUCOC11_RS01750, LEUCOC11_RS01405, LEUCOC11_RS02295, LEUCOC11_RS08190, LEUCOC11_RS08210, LEUCOC11_RS02290, LEUCOC11_RS03030, LEUCOC11_RS05355, LEUCOC11_RS02150, LEUCOC11_RS03035, LEUCOC11_RS03650, LEUCOC11_RS02385, LEUCOC11_RS00370, LEUCOC11_RS06695, LEUCOC11_RS01930, LEUCOC11_RS05370, LEUCOC11_RS09940, LEUCOC11_RS01935, LEUCOC11_RS03655, LEUCOC11_RS02270, LEUCOC11_RS02515, LEUCOC11_RS07515, LEUCOC11_RS02255, LEUCOC11_RS01115, LEUCOC11_RS04245, LEUCOC11_RS05905, LEUCOC11_RS02310, LEUCOC11_RS02360, LEUCOC11_RS01940, LEUCOC11_RS02275, LEUCOC11_RS02910, LEUCOC11_RS02240, LEUCOC11_RS04015, LEUCOC11_RS02505, LEUCOC11_RS05365, LEUCOC11_RS01020, LEUCOC11_RS02285, LEUCOC11_RS02190, LEUCOC11_RS02200, LEUCOC11_RS02205, LEUCOC11_RS07595, LEUCOC11_RS02250, LEUCOC11_RS02525, LEUCOC11_RS01155, LEUCOC11_RS02315, LEUCOC11_RS00860, LEUCOC11_RS06195, LEUCOC11_RS02260, LEUCOC11_RS04910, LEUCOC11_RS02155, LEUCOC11_RS03635, LEUCOC11_RS02225, LEUCOC11_RS03300, LEUCOC11_RS09935, LEUCOC11_RS05055, LEUCOC11_RS02230, LEUCOC11_RS00455, LEUCOC11_RS03295, LEUCOC11_RS05060, LEUCOC11_RS02060, LEUCOC11_RS06935, LEUCOC11_RS08570, LEUCOC11_RS09025, LEUCOC11_RS02065, LEUCOC11_RS02445, LEUCOC11_RS02195, LEUCOC11_RS00250, LEUCOC11_RS03285, LEUCOC11_RS02440, LEUCOC11_RS03850, LEUCOC11_RS03390